One subsystem of Path2Models BMID000000142083, a genome-scale metabolic model of Bacillus megaterium WSH-002: 26 reactions and 35 genes.
The model assigns no subsystems; reactions are grouped by the KEGG pathway of their KEGG reaction, so a group may be only a fragment of its pathway. Arrows are two-way because the pipeline did not curate directions.

1. oxalosuccinate carboxy-lyase (2-oxoglutarate-forming), EC 1.1.1.41, 1.1.1.42, 4.1.1.-
   H(+) + oxalatosuccinate(3-) ⇌ CO(2) + 2-oxoglutarate  (intracellular)
   Genes: BMWSH_0482

2. 2-oxoglutarate:ferredoxin oxidoreductase (decarboxylating), EC 1.2.7.3
   2 H(+) + CO(2) + 2 reduced ferredoxin + succinyl-CoA(5-) ⇌ CoA + 2 oxidized ferredoxin + 2-oxoglutarate  (intracellular)
   Genes: BMWSH_1114 or BMWSH_1115 or BMWSH_0795 or BMWSH_2278 or BMWSH_2279 or BMWSH_3375 or BMWSH_3881

3. R00621, EC 1.2.4.2
   2 H(+) + 2-oxoglutarate + Thiamine diphosphate ⇌ CO(2) + 3-Carboxy-1-hydroxypropyl-ThPP  (intracellular)
   Genes: BMWSH_2278 or BMWSH_0795 or BMWSH_1114 or BMWSH_1115 or BMWSH_2279 or BMWSH_3375 or BMWSH_3881

4. R03316, EC 1.2.4.2
   [Dihydrolipoyllysine-residue succinyltransferase] S-succinyldihydrolipoyllysine + Thiamine diphosphate ⇌ 3-Carboxy-1-hydroxypropyl-ThPP + Enzyme N6-(lipoyl)lysine  (intracellular)
   Genes: BMWSH_2278 or BMWSH_0795 or BMWSH_1114 or BMWSH_1115 or BMWSH_2279 or BMWSH_3375 or BMWSH_3881

5. R03270, EC 1.2.4.1
   H(+) + [Dihydrolipoyllysine-residue acetyltransferase] S-acetyldihydrolipoyllysine + Thiamine diphosphate ⇌ 2-Hydroxyethyl-ThPP + Enzyme N6-(lipoyl)lysine  (intracellular)
   Genes: BMWSH_3377 or BMWSH_3883 or BMWSH_3884 or BMWSH_0795 or BMWSH_3375 or BMWSH_3376 or BMWSH_3881 or BMWSH_3882

6. pyruvate:thiamin diphosphate acetaldehydetransferase (decarboxylating), EC 1.2.4.1, 2.2.1.6, 4.1.1.1
   H(+) + H(+) + pyruvate + Thiamine diphosphate ⇌ CO(2) + 2-Hydroxyethyl-ThPP  (intracellular)
   Genes: BMWSH_3377 or BMWSH_3883 or BMWSH_3884 or BMWSH_0551 or BMWSH_0552 or BMWSH_3499 or BMWSH_4290 or BMWSH_4459 or BMWSH_0795 or BMWSH_3375 or BMWSH_3376 or BMWSH_3881 or BMWSH_3882

7. ATP:oxaloacetate carboxy-lyase (transphosphorylating;phosphoenolpyruvate-forming), EC 4.1.1.49
   CO(2) + ADP + phosphoenolpyruvate ⇌ ATP + oxaloacetate  (intracellular)
   Genes: BMWSH_0384 or BMWSH_4435

8. acetyl-CoA:oxaloacetate C-acetyltransferase (thioester-hydrolysing), EC 2.3.3.1, 2.3.3.3, 4.1.3.7
   H2O + acetyl-CoA(4-) + oxaloacetate ⇌ H(+) + CoA + citrate  (intracellular)
   Genes: BMWSH_0481 or BMWSH_2122

9. citrate hydro-lyase (cis-aconitate-forming), EC 4.2.1.3, 4.2.1.4
   H2O + cis-aconitate(3-) ⇌ citrate  (intracellular)
   Genes: BMWSH_2649

10. acetyl-CoA:oxaloacetate C-acetyltransferase [(pro-S)-carboxymethyl-forming, ADP-phosphorylating], EC 2.3.3.8, 4.1.3.6
   CoA + citrate + ATP ⇌ acetyl-CoA(4-) + oxaloacetate + ADP + phosphate  (intracellular)
   Genes: BMWSH_0481 or BMWSH_2122

11. acetyl-CoA:enzyme N6-(dihydrolipoyl)lysine S-acetyltransferase, EC 2.3.1.12
   dihydrolipoylprotein + acetyl-CoA(4-) ⇌ CoA + [Dihydrolipoyllysine-residue acetyltransferase] S-acetyldihydrolipoyllysine  (intracellular)
   Genes: BMWSH_3376 or BMWSH_3882 or BMWSH_0795 or BMWSH_3375 or BMWSH_3377 or BMWSH_3881 or BMWSH_3883 or BMWSH_3884

12. pyruvate:ferredoxin 2-oxidoreductase (CoA-acetylating), EC 1.2.7.-, 1.2.7.1
   H(+) + CO(2) + reduced ferredoxin + acetyl-CoA(4-) ⇌ CoA + oxidized ferredoxin + pyruvate  (intracellular)
   Genes: BMWSH_0795 or BMWSH_3375 or BMWSH_3376 or BMWSH_3377 or BMWSH_3881 or BMWSH_3882 or BMWSH_3883 or BMWSH_3884

13. Pyruvate:carbon-dioxide ligase (ADP-forming), EC 6.4.1.1
   pyruvate + ATP + bicarbonate ⇌ H(+) + oxaloacetate + ADP + phosphate  (intracellular)
   Genes: BMWSH_3861

14. (S)-malate:NAD+ oxidoreductase, EC 1.1.1.299, 1.1.1.37, 1.1.1.38
   H(+) + NADH(2-) + oxaloacetate ⇌ NAD(+) + (S)-malate  (intracellular)
   Genes: BMWSH_0483

15. (S)-malate hydro-lyase (fumarate-forming), EC 4.2.1.2
   H2O + fumarate(2-) ⇌ (S)-malate  (intracellular)
   Genes: BMWSH_2921 or BMWSH_4840

16. enzyme N6-(dihydrolipoyl)lysine:NAD+ oxidoreductase, EC 1.8.1.4
   H(+) + NADH(2-) + Enzyme N6-(lipoyl)lysine ⇌ dihydrolipoylprotein + NAD(+)  (intracellular)
   Genes: BMWSH_0795 or BMWSH_3375 or BMWSH_3881 or BMWSH_1114 or BMWSH_1115 or BMWSH_2278 or BMWSH_2279 or BMWSH_0796 or BMWSH_0797 or BMWSH_0798 or BMWSH_3376 or BMWSH_3377 or BMWSH_3882 or BMWSH_3883 or BMWSH_3884

17. succinyl-CoA:enzyme N6-(dihydrolipoyl)lysine S-succinyltransferase, EC 2.3.1.61
   dihydrolipoylprotein + succinyl-CoA(5-) ⇌ CoA + [Dihydrolipoyllysine-residue succinyltransferase] S-succinyldihydrolipoyllysine  (intracellular)
   Genes: BMWSH_2279 or BMWSH_0795 or BMWSH_1114 or BMWSH_1115 or BMWSH_2278 or BMWSH_3375 or BMWSH_3881

18. Isocitrate:NAD+ oxidoreductase (decarboxylating), EC 1.1.1.286, 1.1.1.41
   NAD(+) + isocitrate(3-) ⇌ NADH(2-) + CO(2) + 2-oxoglutarate  (intracellular)
   Genes: BMWSH_0482

19. GTP:oxaloacetate carboxy-lyase (adding GTP;phosphoenolpyruvate-forming), EC 4.1.1.32
   H(+) + oxaloacetate + GTP ⇌ CO(2) + GDP(2-) + phosphoenolpyruvate  (intracellular)
   Genes: BMWSH_0384 or BMWSH_4435

20. ITP:oxaloacetate carboxy-lyase (adding ITP; phosphoenolpyruvate-forming), EC 4.1.1.32, 4.1.1.49
   H(+) + CO(2) + phosphoenolpyruvate + IDP ⇌ ITP(3-) + oxaloacetate  (intracellular)
   Genes: BMWSH_0384 or BMWSH_4435

21. Succinate:CoA ligase (IDP-forming), EC 6.2.1.4
   H(+) + phosphate + IDP + succinyl-CoA(5-) ⇌ CoA + succinate(2-) + ITP(3-)  (intracellular)
   Genes: BMWSH_1021 or BMWSH_1022

22. Succinate:CoA ligase (ADP-forming), EC 6.2.1.4, 6.2.1.5
   ADP + phosphate + succinyl-CoA(5-) ⇌ CoA + succinate(2-) + ATP  (intracellular)
   Genes: BMWSH_1021 or BMWSH_1022

23. Succinate:CoA ligase (GDP-forming), EC 6.2.1.4
   H(+) + CoA + succinate(2-) + GTP ⇌ GDP(2-) + phosphate + succinyl-CoA(5-)  (intracellular)
   Genes: BMWSH_1021 or BMWSH_1022

24. Succinate:ubiquinone oxidoreductase, EC 1.3.5.1
   succinate(2-) + Ubiquinone ⇌ Ubiquinol + fumarate(2-)  (intracellular)
   Genes: BMWSH_0526 or BMWSH_0527 or BMWSH_0528

25. Isocitrate:NADP+ oxidoreductase, EC 1.1.1.42
   H(+) + oxalatosuccinate(3-) + NADPH ⇌ NADP(+) + isocitrate(3-)  (intracellular)
   Genes: BMWSH_0482

26. isocitrate hydro-lyase (cis-aconitate-forming), EC 4.2.1.3
   H2O + cis-aconitate(3-) ⇌ isocitrate(3-)  (intracellular)
   Genes: BMWSH_2649

Genes: BMWSH_3377, BMWSH_3883, BMWSH_3884, BMWSH_0551, BMWSH_0552, BMWSH_3499, BMWSH_4290, BMWSH_4459, BMWSH_0795, BMWSH_3375, BMWSH_3376, BMWSH_3881, BMWSH_3882, BMWSH_1114, BMWSH_1115, BMWSH_2278, BMWSH_2279, BMWSH_0796, BMWSH_0797, BMWSH_0798, BMWSH_0384, BMWSH_4435, BMWSH_1021, BMWSH_1022, BMWSH_0482, BMWSH_2921, BMWSH_4840, BMWSH_2649, BMWSH_0481, BMWSH_2122, BMWSH_0483, BMWSH_3861, BMWSH_0526, BMWSH_0527, BMWSH_0528

Subsystem: Citrate cycle (TCA cycle)